Transport in Intrasporangium chromatireducens Q5-1
Subsystem of 584657.9 (emmamglass/ProbioticsAndWomensHealth), a genome-scale metabolic model of Intrasporangium chromatireducens Q5-1. It holds 41 reactions.
The model file names no subsystems; reactions are grouped by the subsystem or pathway that their identifiers have in BiGG, VMH, KEGG or MetaCyc, so a group may be only a fragment of its pathway.

1. Riboflavin permease
   Riboflavin [extracellular] <=> Riboflavin [cytosol]

2. tryptophan uptake
   L-Tryptophan [extracellular] <=> L-Tryptophan [cytosol]

3. Light_rxn_2
   3 Phosphate [extracellular] + 14 H+ [extracellular] + 3 ADP [cytosol] <=> 3 H2O [cytosol] + 3 ATP [cytosol] + 11 H+ [cytosol]

4. deoxycytidine transport via diffusion (extracellular to periplasm)
   Deoxycytidine [extracellular] <=> Deoxycytidine [cytosol]

5. Thiamine Transporter
   Thiamin [extracellular] + H+ [extracellular] <=> H+ [cytosol] + Thiamin [cytosol]

6. TRANS-RXN-227.cm
   Citrulline [extracellular] <=> Citrulline [cytosol]

7. Tetrathionate Reductase
   Tetrathionate [extracellular] + methymenaquinol 7 [extracellular] <=> methylmenaquinone 7 [cytosol] + 2 H2S2O3 [cytosol]

8. Sulfite Reductase (methylmenaquinone)
   Sulfite [extracellular] + 3 methymenaquinol 7 [extracellular] <=> 3 H2O [cytosol] + H2S [cytosol] + 3 methylmenaquinone 7 [cytosol]

9. Mg2+-Importing Atpase, EC 3.6.3.2, 7.2.2.m
   H2O [extracellular] + ATP [cytosol] + Mg [extracellular] => ADP [cytosol] + Phosphate [cytosol] + H+ [cytosol] + Mg [cytosol]

10. Folate Transport Via Proton Simport
   Folate [extracellular] + H+ [extracellular] <=> H+ [cytosol] + Folate [cytosol]

11. sulfate transport exchange via proton symport
   Sulfite [extracellular] + H+ [extracellular] <=> H+ [cytosol] + Sulfite [cytosol]

12. Cotransport of L-leucine and H+
   2 H+ [extracellular] + 2 L-Leucine [extracellular] <=> 2 H+ [cytosol] + 2 L-Leucine [cytosol]

13. Rxnbwi-115367.Ce
   Co2+ [extracellular] + H2O [extracellular] + ATP [cytosol] <=> ADP [cytosol] + Phosphate [cytosol] + H+ [cytosol] + Co2+ [cytosol]

14. Light_rxn_1
   2 NADPH [cytosol] + O2 [cytosol] + 14 H+ [cytosol] => 2 H2O [extracellular] + 2 NADP [cytosol] + 12 H+ [extracellular]

15. Trans-Rxnbwi-115637.Ce.Maizeexp.Val_Val
   L-Valine [extracellular] + H+ [extracellular] <=> H+ [cytosol] + L-Valine [cytosol]

16. Chloride/Proton Antiport
   2 Cl- [extracellular] + H+ [extracellular] <=> H+ [cytosol] + 2 Cl- [cytosol]

17. L-tyrosine transport via diffusion (extracellular to periplasm)
   L-Tyrosine [extracellular] <=> L-Tyrosine [cytosol]

18. calcium efflux  via ABC system, EC 3.6.3.-, 3.6.3.8, 7.2.2.h
   Ca2+ [extracellular] + H2O [extracellular] + ATP [cytosol] <=> ADP [cytosol] + Phosphate [cytosol] + Ca2+ [cytosol] + H+ [cytosol]

19. rxn11334
   Nicotinamide [extracellular] + H+ [extracellular] <=> H+ [cytosol] + Nicotinamide [cytosol]

20. Cotransport of L-methionine and H+
   2 L-Methionine [extracellular] + 2 H+ [extracellular] <=> 2 L-Methionine [cytosol] + 2 H+ [cytosol]

21. manganese transport in via permease (no H+)
   Mn2+ [extracellular] <=> Mn2+ [cytosol]

22. JM_Cre_733
   Oxaloacetate [extracellular] + H+ [extracellular] + Citrate [extracellular] <=> Oxaloacetate [cytosol] + H+ [cytosol] + Citrate [cytosol]

23. sulfate transport via sodium symport
   Sulfate [extracellular] + 2 Na+ [extracellular] <=> Sulfate [cytosol] + 2 Na+ [cytosol]

24. choline transport via ABC system (periplasm)
   H2O [extracellular] + ATP [cytosol] + Choline [extracellular] => ADP [cytosol] + Phosphate [cytosol] + H+ [cytosol] + Choline [cytosol]

25. Vitamin B6 Transport (Plasma Membrane)
   Pyridoxol [extracellular] <=> Pyridoxol [cytosol]

26. Cotransport of L-phenylalanine and H+
   2 L-Phenylalanine [extracellular] + 2 H+ [extracellular] <=> 2 L-Phenylalanine [cytosol] + 2 H+ [cytosol]

27. TRANS-RXN0-240.cp
   BIOT [extracellular] <=> BIOT [cytosol]

28. adenosine transport via diffusion (extracellular to periplasm)
   Adenosine [extracellular] <=> Adenosine [cytosol]

29. Cotransport of L-glycine and H+
   2 Glycine [extracellular] + 2 H+ [extracellular] <=> 2 Glycine [cytosol] + 2 H+ [cytosol]

30. aspartate-glutamate peroxisomal shuttle
   L-Glutamate [extracellular] + L-Aspartate [extracellular] <=> L-Glutamate [cytosol] + L-Aspartate [cytosol]

31. -
   L-Glutamate [extracellular] + L-Proline [extracellular] <=> L-Glutamate [cytosol] + L-Proline [cytosol]

32. L-Isoleucine Transport In Via Sodium Symport
   L-Isoleucine [extracellular] + Na+ [extracellular] <=> L-Isoleucine [cytosol] + Na+ [cytosol]

33. Cotransport of L-histidine and H+
   2 H+ [extracellular] + 2 L-Histidine [extracellular] <=> 2 H+ [cytosol] + 2 L-Histidine [cytosol]

34. L-Lysine Transport Out Via Proton Antiport Reversible
   L-Lysine [extracellular] + H+ [extracellular] <=> L-Lysine [cytosol] + H+ [cytosol]

35. Trans-Rxnbwi-115362.Ce.Maizeexp.Thr_Thr
   L-Threonine [extracellular] <=> L-Threonine [cytosol]

36. glucose transport via diffusion (extracellular to periplasm)
   D-Glucose [extracellular] <=> D-Glucose [cytosol]

37. sodium independent glutamine/arginine exchange
   L-Arginine [extracellular] + L-Glutamine [extracellular] <=> L-Arginine [cytosol] + L-Glutamine [cytosol]

38. Cotransport of L-serine and H+
   2 L-Serine [extracellular] + 2 H+ [extracellular] <=> 2 L-Serine [cytosol] + 2 H+ [cytosol]

39. Cotransport of L-alanine and H+
   2 L-Alanine [extracellular] + 2 H+ [extracellular] <=> 2 L-Alanine [cytosol] + 2 H+ [cytosol]

40. Cotransport of L-cysteine and H+
   2 H+ [extracellular] + 2 L-Cysteine [extracellular] <=> 2 H+ [cytosol] + 2 L-Cysteine [cytosol]

41. Trans-Rxnbwi-115362.Ce.Maizeexp.Asn_Asn
   L-Asparagine [extracellular] <=> L-Asparagine [cytosol]